AGORA2 Streptococcus pneumoniae ST556: Terpenoid backbone biosynthesis
Organism: Streptococcus pneumoniae ST556
9 reactions and 1 gene.

1. 1-deoxy-D-xylulose 5-phosphate synthase, EC 4.1.3.37
   Glyceraldehyde 3-phosphate + H+ + Pyruvate => CO2 + 1-deoxy-D-xylulose 5-phosphate  (cytosol)

2. 1-deoxy-D-xylulose reductoisomerase, EC 1.1.1.267
   1-deoxy-D-xylulose 5-phosphate + H+ + NADPH => 2-C-methyl-D-erythritol 4-phosphate + NADP+  (cytosol)

3. 2-C-methyl-D-erythritol 4-phosphate cytidylyltransferase, EC 2.7.7.60
   2-C-methyl-D-erythritol 4-phosphate + CTP + H+ => 4-(cytidine 5-diphospho)-2-C-methyl-D-erythritol + Diphosphate  (cytosol)
   Genes: MYY_RS04950

4. 4-(cytidine 5-diphospho)-2-C-methyl-D-erythritol kinase, EC 2.7.1.148
   4-(cytidine 5-diphospho)-2-C-methyl-D-erythritol + ATP => 2-phospho-4-(cytidine 5-diphospho)-2-C-methyl-D-erythritol + ADP + H+  (cytosol)

5. 2-C-methyl-D-erythritol 2,4-cyclodiphosphate synthase, EC 4.6.1.12
   2-phospho-4-(cytidine 5-diphospho)-2-C-methyl-D-erythritol => 2-C-methyl-D-erythritol 2,4-cyclodiphosphate + CMP  (cytosol)

6. 2C-methyl-D-erythritol 2,4 cyclodiphosphate dehydratase, EC 1.17.7.1
   2-C-methyl-D-erythritol 2,4-cyclodiphosphate + NADH => 1-hydroxy-2-methyl-2-(E)-butenyl 4-diphosphate + H2O + NAD+  (cytosol)

7. 1-hydroxy-2-methyl-2-(E)-butenyl 4-diphosphate reductase (dmpp), EC 1.17.1.2
   1-hydroxy-2-methyl-2-(E)-butenyl 4-diphosphate + H+ + NADH => Dimethylallyl diphosphate + H2O + NAD+  (cytosol)

8. prenyl transferase, EC 2.5.1.30
   Farnesyl diphosphate + 4 Isopentenyl diphosphate => all-trans-Heptaprenyl diphosphate + 4 Diphosphate  (cytosol)

9. all-trans-Heptaprenyltransferase, EC 2.5.1.90
   all-trans-Heptaprenyl diphosphate + Isopentenyl diphosphate => all-trans-Octaprenyl diphosphate + Diphosphate  (cytosol)